One subsystem of filtered-Reactions.tbl (DriesClose/Validation-PaRMMoSaHN), a genome-scale metabolic model of an organism or community that the file does not name: 7 reactions and 3 genes.

1. IMP:NAD+ oxidoreductase, EC 1.1.1.205, 1.2.1.14
   H2O + NAD + IMP <=> H+ + NADH + XMP  (cytosol)
   Genes: MAHDIM_01735

2. Xanthosine-5'-phosphate:ammonia ligase (AMP-forming), EC 6.3.5.2, 6.3.4.1
   ATP + NH3 + XMP => PPi + 3 H+ + AMP + GMP  (cytosol)
   Genes: MAHDIM_08075

3. ATP:GMP phosphotransferase, EC 2.7.4.8
   H+ + ATP + GMP <=> ADP + GDP  (cytosol)
   Genes: MAHDIM_11015

4. Xanthosine-5'-phosphate:L-glutamine amido-ligase (AMP-forming), EC 6.3.5.2, 6.3.4.1
   H2O + ATP + L-Glutamine + XMP => PPi + 3 H+ + L-Glutamate + AMP + GMP  (cytosol)
   Genes: MAHDIM_08075

5. ATP:(d)GMP phosphotransferase, EC 2.7.4.8
   H+ + ATP + dGMP <=> ADP + dGDP  (cytosol)
   Genes: MAHDIM_11015

6. 6-thioinosine 5'-monophosphate:NAD+ oxidoreductase, EC 1.1.1.205, 1.2.1.14
   H2O + NAD + 6-Thioinosine 5'-monophosphate <=> H+ + NADH + 6-Thioxanthine 5'-monophosphate  (cytosol)
   Genes: MAHDIM_01735

7. 6-thioxanthine 5'-monophosphate:L-glutamine amido-ligase (AMP-forming), EC 6.3.5.2, 6.3.4.1
   H2O + ATP + L-Glutamine + 6-Thioxanthine 5'-monophosphate => PPi + 3 H+ + L-Glutamate + AMP + 6-Thioguanosine monophosphate  (cytosol)
   Genes: MAHDIM_08075

Subsystem: guanosine ribonucleotides de novo biosynthesis